S84_minglc_871_04-11-2021 (andreas-wagner-uzh/community-assembly-2022): Transport (part 3 of 3)
Organism: an organism or community that the file does not name
775 reactions.
The model file names no subsystems; reactions are grouped by the subsystem or pathway that their identifiers have in BiGG, VMH, KEGG or MetaCyc, so a group may be only a fragment of its pathway.

531. T_ECOLI_1589_METSOX2abcpp
   H2O [cytosol] + ATP [cytosol] + metsox-R-L [periplasm] => ADP [cytosol] + Phosphate [cytosol] + H+ [cytosol] + metsox-R-L [cytosol]

532. L-methionine R-oxide transport via ABC system (periplasm)
   H2O [cytosol] + ATP [cytosol] + metsox-R-L [periplasm] => ADP [cytosol] + Phosphate [cytosol] + H+ [cytosol] + L-methionine-R-sulfoxide; C15998 [cytosol]

533. ijo1366_T_ECOLI_2057_UDPGtex
   udpg [extracellular space] <=> udpg [periplasm]

534. ijo1366_T_ECOLI_1832_GTHRDtex
   gthrd [extracellular space] <=> gthrd [periplasm]

535. ijo1366_T_ECOLI_1571_GTHRDabcpp
   H2O [cytosol] + ATP [cytosol] + gthrd [periplasm] => ADP [cytosol] + Phosphate [cytosol] + GSH [cytosol] + H+ [cytosol]

536. ijo1366_T_ECOLI_1570_GTHRDabc2pp
   H2O [cytosol] + ATP [cytosol] + GSH [cytosol] => ADP [cytosol] + Phosphate [cytosol] + gthrd [periplasm] + H+ [cytosol]

537. ijo1366_T_ECOLI_1941_MALTTRtexi
   malttr [extracellular space] => malttr [periplasm]

538. ijo1366_T_ECOLI_1585_MALTTRabcpp
   H2O [cytosol] + ATP [cytosol] + malttr [periplasm] => ADP [cytosol] + Phosphate [cytosol] + H+ [cytosol] + malttr [cytosol]

539. T_ECOLI_282_DM_AACALD
   aacald [cytosol] => aacald [extracellular space]

540. ijo1366_T_ECOLI_1490_ALLtex
   all-D [extracellular space] <=> all-D [periplasm]

541. ijo1366_T_ECOLI_1491_ALLabcpp
   H2O [cytosol] + ATP [cytosol] + all-D [periplasm] => ADP [cytosol] + Phosphate [cytosol] + H+ [cytosol] + all-D [cytosol]

542. T_ECOLI_1783_GALCTNLtex
   galctn-L [extracellular space] <=> galctn-L [periplasm]

543. T_ECOLI_1784_GALCTNLt2pp
   H+ [periplasm] + galctn-L [periplasm] => H+ [cytosol] + galctn-L [cytosol]

544. ijo1366_T_ECOLI_1465_ACSERtpp
   O-Acetyl-L-serine [cytosol] => acser [periplasm]

545. ijo1366_T_ECOLI_2045_TREtex
   tre [extracellular space] <=> tre [periplasm]

546. ijo1366_T_ECOLI_2003_TREptspp
   Phosphoenolpyruvate [cytosol] + tre [periplasm] => Pyruvate [cytosol] + tre6p [cytosol]

547. ijo1366_T_ECOLI_1816_GLYBtex
   glyb [extracellular space] <=> glyb [periplasm]

548. ijo1366_T_ECOLI_1568_GLYBabcpp
   H2O [cytosol] + ATP [cytosol] + glyb [periplasm] => ADP [cytosol] + Phosphate [cytosol] + H+ [cytosol] + glyb [cytosol]

549. ijo1366_T_ECOLI_1817_GLYBt2pp
   H+ [periplasm] + glyb [periplasm] => H+ [cytosol] + glyb [cytosol]

550. ijo1366_ECOLI_1579_LIPACabcpp_nottransport
   H2O [cytosol] + ATP [cytosol] + Cold adapted KDO(2)-lipid (A) [cytosol] => ADP [cytosol] + Phosphate [cytosol] + H+ [cytosol] + lipa_cold [periplasm]

551. ECOLI_1931_CLIPAtex_nottransport
   lipa_cold [periplasm] => lipa_cold [extracellular space]

552. Cold lipid A transport via ABC system (periplasm to extracellular)
   H2O [cytosol] + ATP [cytosol] + lipa_cold [periplasm] => ADP [cytosol] + Phosphate [cytosol] + H+ [cytosol] + lipa_cold [extracellular space]

553. ijo1366_T_ECOLI_1741_FE3HOXtonex
   H+ [periplasm] + fe3hox [extracellular space] => H+ [cytosol] + fe3hox [periplasm]

554. ijo1366_T_ECOLI_1555_FE3HOXabcpp
   H2O [cytosol] + ATP [cytosol] + fe3hox [periplasm] => ADP [cytosol] + Phosphate [cytosol] + H+ [cytosol] + fe3hox [cytosol]

555. ijo1366_T_ECOLI_1869_PIt2rpp
   Phosphate [periplasm] + H+ [periplasm] <=> Phosphate [cytosol] + H+ [cytosol]

556. ijo1366_T_ECOLI_2006_PItex
   pi [extracellular space] <=> Phosphate [periplasm]

557. ijo1366_T_ECOLI_1939_MALTHXtexi
   malthx [extracellular space] => malthx [periplasm]

558. ijo1366_T_ECOLI_1583_MALTHXabcpp
   H2O [cytosol] + ATP [cytosol] + malthx [periplasm] => ADP [cytosol] + Phosphate [cytosol] + H+ [cytosol] + Maltohexaose [cytosol]

559. ijo1366_T_ECOLI_1688_CYTDtex
   cytd [extracellular space] <=> cytd [periplasm]

560. ijo1366_T_ECOLI_1690_CYTDt2rpp
   H+ [periplasm] + cytd [periplasm] <=> H+ [cytosol] + cytd [cytosol]

561. ijo1366_T_ECOLI_1689_CYTDt2pp
   H+ [periplasm] + cytd [periplasm] => H+ [cytosol] + cytd [cytosol]

562. ijo1366_T_ECOLI_1495_ANHGMtex
   anhgm [extracellular space] <=> anhgm [periplasm]

563. ijo1366_ECOLI_1496_AGMt2pp_nottransport
   H+ [periplasm] + anhgm [periplasm] => H+ [cytosol] + N-Acetyl-D-glucosamine(anhydrous)N-Acetylmuramic acid [cytosol]

564. ijo1366_T_ECOLI_2037_TCYNTtex
   tcynt [extracellular space] <=> tcynt [periplasm]

565. ijo1366_T_ECOLI_2047_TSULtex
   tsul [extracellular space] <=> tsul [periplasm]

566. ijo1366_T_ECOLI_1637_TSULabcpp
   H2O [cytosol] + ATP [cytosol] + tsul [periplasm] => ADP [cytosol] + Phosphate [cytosol] + H+ [cytosol] + tsul [cytosol]

567. ijo1366_T_ECOLI_1814_GLYALDtex
   glyald [extracellular space] <=> glyald [periplasm]

568. ijo1366_T_ECOLI_1815_GLYALDtpp
   glyald [periplasm] <=> glyald [cytosol]

569. ijo1366_T_ECOLI_2052_TYRtex
   tyr-L [extracellular space] <=> tyr-L [periplasm]

570. ijo1366_T_ECOLI_1886_TYRt2rpp
   H+ [periplasm] + tyr-L [periplasm] <=> H+ [cytosol] + L-Tyrosine [cytosol]

571. ijo1366_T_ECOLI_1834_GUAtex
   gua [extracellular space] <=> gua [periplasm]

572. ijo1366_T_ECOLI_1836_GUAtpp
   gua [periplasm] <=> gua [cytosol]

573. ijo1366_T_ECOLI_1835_GUAt2pp
   H+ [periplasm] + gua [periplasm] => H+ [cytosol] + gua [cytosol]

574. ijo1366_T_ECOLI_1404_2AGPE120tipp
   2agpe120 [periplasm] => 2-Acyl-sn-glycero-3-phosphoethanolamine (n-C12:0) [cytosol]

575. ijo1366_T_ECOLI_1919_INStex
   ins [extracellular space] <=> ins [periplasm]

576. ijo1366_T_ECOLI_1847_INSt2rpp
   H+ [periplasm] + ins [periplasm] <=> H+ [cytosol] + ins [cytosol]

577. ijo1366_T_ECOLI_1846_INSt2pp
   H+ [periplasm] + ins [periplasm] => H+ [cytosol] + ins [cytosol]

578. ijo1366_T_ECOLI_1482_DALAtex
   ala-D [extracellular space] <=> ala-D [periplasm]

579. ijo1366_T_ECOLI_1483_DALAt2pp
   H+ [periplasm] + ala-D [periplasm] => H+ [cytosol] + D-Alanine [cytosol]

580. ijo1366_T_ECOLI_1882_THYMt3pp
   H+ [periplasm] + thym [cytosol] => H+ [cytosol] + thym [periplasm]

581. ijo1366_T_ECOLI_1492_ALLTNtex
   alltn [extracellular space] <=> alltn [periplasm]

582. ijo1366_T_ECOLI_1493_ALLTNt2rpp
   H+ [periplasm] + alltn [periplasm] <=> H+ [cytosol] + alltn [cytosol]

583. ijo1366_T_ECOLI_1616_PG180abcpp
   H2O [cytosol] + ATP [cytosol] + Phosphatidylglycerol (dioctadecanoyl, n-C18:0) [cytosol] => ADP [cytosol] + Phosphate [cytosol] + H+ [cytosol] + pg180 [periplasm]

584. ijo1366_T_ECOLI_1771_G3PItex
   g3pi [extracellular space] <=> g3pi [periplasm]

585. ijo1366_T_ECOLI_1562_G3PIabcpp
   H2O [cytosol] + ATP [cytosol] + g3pi [periplasm] => ADP [cytosol] + Phosphate [cytosol] + H+ [cytosol] + g3pi [cytosol]

586. ijo1366_T_ECOLI_2038_THMtex
   thm [extracellular space] <=> thm [periplasm]

587. ijo1366_T_ECOLI_1635_THMabcpp
   H2O [cytosol] + ATP [cytosol] + thm [periplasm] => ADP [cytosol] + Phosphate [cytosol] + H+ [cytosol] + thm [cytosol]

588. ijo1366_T_ECOLI_1462_ACNAMtex
   acnam [extracellular space] <=> acnam [periplasm]

589. ijo1366_T_ECOLI_1463_ACNAMt2pp
   H+ [periplasm] + acnam [periplasm] => H+ [cytosol] + acnam [cytosol]

590. ijo1366_T_ECOLI_1980_NMNtex
   nmn [extracellular space] <=> nmn [periplasm]

591. ijo1366_T_ECOLI_1899_NMNt7pp
   H2O [cytosol] + nmn [periplasm] => H+ [cytosol] + ribose-5-phosphate [cytosol] + Nicotinamide [cytosol]

592. ijo1366_T_ECOLI_1981_NMNPtpp
   nmn [periplasm] => Nicotinamide ribonucleotide [cytosol]

593. ijo1366_T_ECOLI_1611_PG120abcpp
   H2O [cytosol] + ATP [cytosol] + Phosphatidylglycerol (didodecanoyl, n-C12:0) [cytosol] => ADP [cytosol] + Phosphate [cytosol] + H+ [cytosol] + pg120 [periplasm]

594. ijo1366_T_ECOLI_2059_UDPGLCURtex
   udpglcur [extracellular space] <=> udpglcur [periplasm]

595. T_ECOLI_270_DM_5DRIB
   5'-deoxyribose [cytosol] => 5'-deoxyribose [extracellular space]

596. ijo1366_T_ECOLI_2072_XYLtex
   xyl-D [extracellular space] <=> xyl-D [periplasm]

597. ijo1366_T_ECOLI_1640_XYLabcpp
   H2O [cytosol] + ATP [cytosol] + xyl-D [periplasm] => ADP [cytosol] + Phosphate [cytosol] + H+ [cytosol] + xyl-D [cytosol]

598. ijo1366_T_ECOLI_1894_XYLt2pp
   H+ [periplasm] + xyl-D [periplasm] => H+ [cytosol] + xyl-D [cytosol]

599. ijo1366_T_ECOLI_1411_2AGPG120tipp
   2agpg120 [periplasm] => 2-Acyl-sn-glycero-3-phosphoglycerol (n-C12:0) [cytosol]

600. ijo1366_T_ECOLI_2004_PHEtex
   phe-L [extracellular space] <=> phe-L [periplasm]

601. ijo1366_T_ECOLI_1868_PHEt2rpp
   phe-L [periplasm] + H+ [periplasm] <=> L-Phenylalanine [cytosol] + H+ [cytosol]

602. ijo1366_ECOLI_2055_UDCPPtppi_nottransport
   udcpp [periplasm] => Undecaprenylphosphate [cytosol]

603. ijo1366_T_ECOLI_1825_GLYCLTtex
   glyclt [extracellular space] <=> glyclt [periplasm]

604. ijo1366_T_ECOLI_1943_MANtex
   man [extracellular space] <=> man [periplasm]

605. ijo1366_T_ECOLI_1944_MANptspp
   Phosphoenolpyruvate [cytosol] + man [periplasm] => Pyruvate [cytosol] + man6p [cytosol]

606. ijo1366_T_ECOLI_1698_DDCAtexi
   ddca [extracellular space] => ddca [periplasm]

607. ijo1366_ECOLI_1530_FACOAL120t2pp_nottransport
   ATP [cytosol] + CoA [cytosol] + H+ [periplasm] + ddca [periplasm] => PPi [cytosol] + AMP [cytosol] + H+ [cytosol] + ddcacoa [cytosol]

608. ijo1366_T_ECOLI_1467_ADEtex
   ade [extracellular space] <=> ade [periplasm]

609. ijo1366_T_ECOLI_1468_ADEt2rpp
   H+ [periplasm] + ade [periplasm] <=> H+ [cytosol] + Adenine [cytosol]

610. ijo1366_T_ECOLI_1733_FE2tex
   fe2 [extracellular space] <=> Fe2+ [periplasm]

611. ijo1366_T_ECOLI_1551_FE2abcpp
   H2O [cytosol] + ATP [cytosol] + Fe2+ [periplasm] => ADP [cytosol] + Phosphate [cytosol] + Fe2+ [cytosol] + H+ [cytosol]

612. ijo1366_T_ECOLI_1732_FE2t3pp
   Fe2+ [cytosol] + H+ [periplasm] => Fe2+ [periplasm] + H+ [cytosol]

613. ijo1366_T_ECOLI_1735_FE2t2pp
   Fe2+ [periplasm] + H+ [periplasm] => Fe2+ [cytosol] + H+ [cytosol]

614. ijo1366_T_ECOLI_1734_FE2tpp
   Fe2+ [periplasm] => Fe2+ [cytosol]

615. ijo1366_T_ECOLI_1829_GSNtex
   gsn [extracellular space] <=> gsn [periplasm]

616. ijo1366_T_ECOLI_1830_GSNt2pp
   H+ [periplasm] + gsn [periplasm] => H+ [cytosol] + gsn [cytosol]

617. ijo1366_T_ECOLI_2068_XANtex
   xan [extracellular space] <=> xan [periplasm]

618. ijo1366_T_ECOLI_1892_XANt2pp
   H+ [periplasm] + xan [periplasm] => H+ [cytosol] + xan [cytosol]

619. ijo1366_T_ECOLI_2069_XANtpp
   xan [periplasm] <=> xan [cytosol]

620. ijo1366_T_ECOLI_2054_UACGAMtex
   uacgam [extracellular space] <=> uacgam [periplasm]

621. ijo1366_T_ECOLI_1699_DGMPtex
   dgmp [extracellular space] <=> dGMP [periplasm]

622. ijo1366_T_ECOLI_1767_G1Ptex
   g1p [extracellular space] <=> g1p [periplasm]

623. ijo1366_T_ECOLI_1623_PGP180abcpp
   H2O [cytosol] + ATP [cytosol] + Phosphatidylglycerophosphate (dioctadecanoyl, n-C18:0) [cytosol] => ADP [cytosol] + Phosphate [cytosol] + H+ [cytosol] + pgp180 [periplasm]

624. ijo1366_T_ECOLI_1643_BUTtex
   but [extracellular space] <=> but [periplasm]

625. ijo1366_T_ECOLI_1644_BUTt2rpp
   H+ [periplasm] + but [periplasm] <=> H+ [cytosol] + but [cytosol]

626. ijo1366_T_ECOLI_1600_PA160abcpp
   H2O [cytosol] + ATP [cytosol] + 1,2-dihexadecanoyl-sn-glycerol 3-phosphate [cytosol] => ADP [cytosol] + Phosphate [cytosol] + H+ [cytosol] + pa160 [periplasm]

627. ijo1366_T_ECOLI_1945_MAN6Ptex
   man6p [extracellular space] <=> man6p [periplasm]

628. ijo1366_T_ECOLI_1946_MAN6Pt6_2pp
   2 Phosphate [cytosol] + man6p [periplasm] => 2 Phosphate [periplasm] + man6p [cytosol]

629. ijo1366_T_ECOLI_2013_PROtex
   pro-L [extracellular space] <=> pro-L [periplasm]

630. ijo1366_T_ECOLI_1627_PROabcpp
   H2O [cytosol] + ATP [cytosol] + pro-L [periplasm] => ADP [cytosol] + Phosphate [cytosol] + H+ [cytosol] + L-Proline [cytosol]

631. ijo1366_T_ECOLI_2008_PPAtex
   ppa [extracellular space] <=> ppa [periplasm]

632. ijo1366_T_ECOLI_2036_TAURtex
   taur [extracellular space] <=> taur [periplasm]

633. ijo1366_T_ECOLI_1634_TAURabcpp
   H2O [cytosol] + ATP [cytosol] + taur [periplasm] => ADP [cytosol] + Phosphate [cytosol] + H+ [cytosol] + taur [cytosol]

634. ijo1366_T_ECOLI_1930_LEUtex
   leu-L [extracellular space] <=> leu-L [periplasm]

635. ijo1366_T_ECOLI_1578_LEUabcpp
   H2O [cytosol] + ATP [cytosol] + leu-L [periplasm] => ADP [cytosol] + Phosphate [cytosol] + H+ [cytosol] + L-Leucine [cytosol]

636. ijo1366_T_ECOLI_1854_LEUt2rpp
   H+ [periplasm] + leu-L [periplasm] <=> H+ [cytosol] + L-Leucine [cytosol]

637. ijo1366_T_ECOLI_1982_NOtex
   no [extracellular space] <=> no [periplasm]

638. ijo1366_T_ECOLI_1983_NOtpp
   no [periplasm] <=> no [cytosol]

639. ijo1366_T_ECOLI_1409_2AGPE180tipp
   2agpe180 [periplasm] => 2-Acyl-sn-glycero-3-phosphoethanolamine (n-C18:0) [cytosol]

640. ijo1366_T_ECOLI_1669_CPGNtonex
   H+ [periplasm] + cpgn [extracellular space] => H+ [cytosol] + cpgn [periplasm]

641. ijo1366_T_ECOLI_1541_CPGNabcpp
   H2O [cytosol] + ATP [cytosol] + cpgn [periplasm] => ADP [cytosol] + Phosphate [cytosol] + H+ [cytosol] + cpgn [cytosol]

642. ijo1366_T_ECOLI_1715_DTMPtex
   dtmp [extracellular space] <=> dtmp [periplasm]

643. ECOLI_1720_ENLIPAtex_nottransport
   enlipa [periplasm] => enlipa [extracellular space]

644. ijo1366_T_ECOLI_1484_ALAtex
   ala-L [extracellular space] <=> L-Alanine [periplasm]

645. ijo1366_T_ECOLI_1486_ALAt2pp
   L-Alanine [periplasm] + H+ [periplasm] => L-Alanine [cytosol] + H+ [cytosol]

646. ijo1366_T_ECOLI_1485_ALAabcpp
   H2O [cytosol] + ATP [cytosol] + L-Alanine [periplasm] => ADP [cytosol] + Phosphate [cytosol] + L-Alanine [cytosol] + H+ [cytosol]

647. ijo1366_T_ECOLI_1958_MNtex
   mn2 [extracellular space] <=> mn2 [periplasm]

648. ijo1366_T_ECOLI_1959_MN2tpp
   mn2 [periplasm] => Manganese [cytosol]

649. ijo1366_T_ECOLI_1861_MN2t3pp
   Manganese [cytosol] + H+ [periplasm] => mn2 [periplasm] + H+ [cytosol]

650. ijo1366_T_ECOLI_1862_MNt2pp
   mn2 [periplasm] + H+ [periplasm] => Manganese [cytosol] + H+ [cytosol]

651. ijo1366_T_ECOLI_1748_FEOXAMtonex
   H+ [periplasm] + feoxam [extracellular space] => H+ [cytosol] + feoxam [periplasm]

652. ijo1366_T_ECOLI_1558_FEOXAMabcpp
   H2O [cytosol] + ATP [cytosol] + feoxam [periplasm] => ADP [cytosol] + Phosphate [cytosol] + H+ [cytosol] + Generic ferrioxamine-Fe-III [cytosol]

653. ijo1366_T_ECOLI_1808_GLUtex
   glu-L [extracellular space] <=> glu-L [periplasm]

654. ijo1366_T_ECOLI_1567_GLUabcpp
   H2O [cytosol] + ATP [cytosol] + glu-L [periplasm] => ADP [cytosol] + Phosphate [cytosol] + L-Glutamate [cytosol] + H+ [cytosol]

655. ijo1366_T_ECOLI_1408_2AGPE161tipp
   2agpe161 [periplasm] => 2-Acyl-sn-glycero-3-phosphoethanolamine (n-C16:1) [cytosol]

656. ijo1366_T_ECOLI_1848_Kt3pp
   H+ [periplasm] + K+ [cytosol] => H+ [cytosol] + k [periplasm]

657. ijo1366_T_ECOLI_1614_PG160abcpp
   H2O [cytosol] + ATP [cytosol] + Phosphatidylglycerol (dihexadecanoyl, n-C16:0) [cytosol] => ADP [cytosol] + Phosphate [cytosol] + H+ [cytosol] + pg160 [periplasm]

658. ijo1366_T_ECOLI_1999_PACALDtex
   pacald [extracellular space] <=> pacald [periplasm]

659. ijo1366_T_ECOLI_1867_PACALDt2rpp
   H+ [periplasm] + pacald [periplasm] <=> H+ [cytosol] + pacald [cytosol]

660. ijo1366_T_ECOLI_1478_AKGtex
   akg [extracellular space] <=> akg [periplasm]

661. ijo1366_T_ECOLI_1479_AKGt2rpp
   akg [periplasm] + H+ [periplasm] <=> 2-Oxoglutarate [cytosol] + H+ [cytosol]

662. ijo1366_T_ECOLI_1605_PE140abcpp
   H2O [cytosol] + ATP [cytosol] + Phosphatidylethanolamine (ditetradecanoyl, n-C14:0) [cytosol] => ADP [cytosol] + Phosphate [cytosol] + H+ [cytosol] + pe140 [periplasm]

663. ijo1366_T_ECOLI_1446_ACtex
   ac [extracellular space] <=> ac [periplasm]

664. ijo1366_T_ECOLI_2021_RMNtex
   rmn [extracellular space] <=> rmn [periplasm]

665. ijo1366_T_ECOLI_1875_RMNtpp
   H+ [periplasm] + rmn [periplasm] => H+ [cytosol] + rmn [cytosol]

666. ijo1366_T_ECOLI_1736_FE3tex
   fe3 [extracellular space] <=> fe3 [periplasm]

667. ijo1366_T_ECOLI_1552_FE3abcpp
   H2O [cytosol] + ATP [cytosol] + fe3 [periplasm] => ADP [cytosol] + Phosphate [cytosol] + H+ [cytosol] + fe3 [cytosol]

668. ijo1366_T_ECOLI_1488_ALAALAtex
   alaala [extracellular space] <=> alaala [periplasm]

669. ijo1366_T_ECOLI_1489_ALAALAabcpp
   H2O [cytosol] + ATP [cytosol] + alaala [periplasm] => ADP [cytosol] + Phosphate [cytosol] + H+ [cytosol] + alaala [cytosol]

670. ijo1366_T_ECOLI_1960_MNLtex
   mnl [extracellular space] <=> mnl [periplasm]

671. ijo1366_T_ECOLI_1961_MNLptspp
   Phosphoenolpyruvate [cytosol] + mnl [periplasm] => Pyruvate [cytosol] + mnl1p [cytosol]

672. ijo1366_T_ECOLI_1661_CO2tex
   co2 [extracellular space] <=> co2 [periplasm]

673. ijo1366_T_ECOLI_1399_23CUMPtex
   23cump [extracellular space] <=> 23cump [periplasm]

674. ijo1366_ECOLI_1498_AGM4Pt2pp_nottransport
   H+ [periplasm] + anhgm4p [periplasm] => H+ [cytosol] + anhgm4p [cytosol]

675. ijo1366_T_ECOLI_1694_DCAtex
   dca [extracellular space] <=> dca [periplasm]

676. ijo1366_ECOLI_1529_FACOAL100t2pp_nottransport
   ATP [cytosol] + CoA [cytosol] + H+ [periplasm] + dca [periplasm] => PPi [cytosol] + AMP [cytosol] + H+ [cytosol] + Decanoyl-CoA [cytosol]

677. ijo1366_T_ECOLI_1454_ACGAL1Ptex
   acgal1p [extracellular space] <=> acgal1p [periplasm]

678. ijo1366_T_ECOLI_1768_G3PCtex
   g3pc [extracellular space] <=> g3pc [periplasm]

679. ijo1366_T_ECOLI_1559_G3PCabcpp
   H2O [cytosol] + ATP [cytosol] + g3pc [periplasm] => ADP [cytosol] + Phosphate [cytosol] + H+ [cytosol] + g3pc [cytosol]

680. ijo1366_T_ECOLI_1500_ARBtex
   arab-L [extracellular space] <=> arab-L [periplasm]

681. ijo1366_T_ECOLI_1502_ARBt2rpp
   H+ [periplasm] + arab-L [periplasm] <=> H+ [cytosol] + arab-L [cytosol]

682. ijo1366_T_ECOLI_1499_ARBt3ipp
   H+ [periplasm] + arab-L [cytosol] => H+ [cytosol] + arab-L [periplasm]

683. ijo1366_T_ECOLI_1501_ARBabcpp
   H2O [cytosol] + ATP [cytosol] + arab-L [periplasm] => ADP [cytosol] + Phosphate [cytosol] + H+ [cytosol] + arab-L [cytosol]

684. T_ECOLI_1503_ARBTNtonex
   H+ [periplasm] + arbtn [extracellular space] => H+ [cytosol] + arbtn [periplasm]

685. T_ECOLI_1504_ARBTNabcpp
   H2O [cytosol] + ATP [cytosol] + arbtn [periplasm] => ADP [cytosol] + Phosphate [cytosol] + H+ [cytosol] + arbtn [cytosol]

686. ijo1366_T_ECOLI_1449_ACACtex
   acac [extracellular space] <=> acac [periplasm]

687. ijo1366_T_ECOLI_1450_ACACt2pp
   H+ [periplasm] + acac [periplasm] <=> H+ [cytosol] + acac [cytosol]

688. ijo1366_T_ECOLI_1601_PA161abcpp
   H2O [cytosol] + ATP [cytosol] + 1,2-dihexadec-9-enoyl-sn-glycerol 3-phosphate [cytosol] => ADP [cytosol] + Phosphate [cytosol] + H+ [cytosol] + pa161 [periplasm]

689. ijo1366_T_ECOLI_1518_ASPtex
   asp-L [extracellular space] <=> asp-L [periplasm]

690. ijo1366_T_ECOLI_1520_ASPt2_3pp
   asp-L [periplasm] + 3 H+ [periplasm] => L-Aspartate [cytosol] + 3 H+ [cytosol]

691. ijo1366_ASPt2pp_copy2
   asp-L [periplasm] + H+ [periplasm] <=> L-Aspartate [cytosol] + H+ [cytosol]

692. ijo1366_T_ECOLI_1522_ASPt2pp
   asp-L [periplasm] + H+ [periplasm] => L-Aspartate [cytosol] + H+ [cytosol]

693. ijo1366_T_ECOLI_1519_ASPt2_2pp
   asp-L [periplasm] + 2 H+ [periplasm] => L-Aspartate [cytosol] + 2 H+ [cytosol]

694. ijo1366_T_ECOLI_1521_ASPabcpp
   H2O [cytosol] + ATP [cytosol] + asp-L [periplasm] => ADP [cytosol] + Phosphate [cytosol] + L-Aspartate [cytosol] + H+ [cytosol]

695. T_ECOLI_1953_METSOX1tex
   metsox-S-L [extracellular space] <=> metsox-S-L [periplasm]

696. T_ECOLI_1590_METSOX1abcpp
   H2O [cytosol] + ATP [cytosol] + metsox-S-L [periplasm] => ADP [cytosol] + Phosphate [cytosol] + H+ [cytosol] + metsox-S-L [cytosol]

697. ijo1366_T_ECOLI_1620_PGP141abcpp
   H2O [cytosol] + ATP [cytosol] + Phosphatidylglycerophosphate (ditetradec-7-enoyl, n-C14:1) [cytosol] => ADP [cytosol] + Phosphate [cytosol] + H+ [cytosol] + pgp141 [periplasm]

698. ijo1366_T_ECOLI_1923_D_LACtex
   D-Lactate [extracellular space] <=> lac-D [periplasm]

699. ijo1366_T_ECOLI_1850_D_LACt2pp
   H+ [periplasm] + lac-D [periplasm] <=> H+ [cytosol] + lac-D [cytosol]

700. ijo1366_T_ECOLI_1431_34dhpactex
   34dhpac [extracellular space] <=> 34dhpac [periplasm]

701. ijo1366_T_ECOLI_1679_CUtex
   cu [extracellular space] <=> cu [periplasm]

702. ijo1366_T_ECOLI_1386_12DGR180tipp
   12dgr180 [periplasm] => 1,2-Diacyl-sn-glycerol (dioctadecanoyl, n-C18:0) [cytosol]

703. ijo1366_T_ECOLI_1405_2AGPE140tipp
   2agpe140 [periplasm] => 2-Acyl-sn-glycero-3-phosphoethanolamine (n-C14:0) [cytosol]

704. ijo1366_T_ECOLI_1645_BUTSO3tex
   butso3 [extracellular space] <=> butso3 [periplasm]

705. ijo1366_T_ECOLI_1523_BUTSO3abcpp
   H2O [cytosol] + ATP [cytosol] + butso3 [periplasm] => ADP [cytosol] + Phosphate [cytosol] + H+ [cytosol] + Butanesulfonate [cytosol]

706. ijo1366_T_ECOLI_1716_DUMPtex
   dump [extracellular space] <=> dump [periplasm]

707. ijo1366_T_ECOLI_1993_OCDCAtexi
   ocdca [extracellular space] => ocdca [periplasm]

708. ijo1366_ECOLI_1534_FACOAL180t2pp_nottransport
   ATP [cytosol] + CoA [cytosol] + H+ [periplasm] + ocdca [periplasm] => PPi [cytosol] + AMP [cytosol] + H+ [cytosol] + stcoa [cytosol]

709. ijo1366_T_ECOLI_2042_THMDtex
   thymd [extracellular space] <=> thymd [periplasm]

710. ijo1366_T_ECOLI_1883_THMDt2pp
   H+ [periplasm] + thymd [periplasm] => H+ [cytosol] + thymd [cytosol]

711. ijo1366_T_ECOLI_1884_THMDt2rpp
   H+ [periplasm] + thymd [periplasm] <=> H+ [cytosol] + thymd [cytosol]

712. 3-hydroxypropionate transport via diffusion (extracellular to periplasm)
   3-Hydroxypropanoate; C01013 [extracellular space] <=> 3-Hydroxypropanoate; C01013 [periplasm]

713. 3-hydroxypropionate transport via proton symport (periplasm)
   H+ [cytosol] + 3hpp [cytosol] => 3-Hydroxypropanoate; C01013 [periplasm] + H+ [periplasm]

714. 5-Methylthio-D-ribose transport via proton diffusion (extracellular to periplasm)
   5-Methylthio-D-ribose; C03089 [extracellular space] <=> 5-Methylthio-D-ribose; C03089 [periplasm]

715. 5-Methylthio-D-ribose transport via proton symport (periplasm)
   H+ [cytosol] + 5mtr [cytosol] => 5-Methylthio-D-ribose; C03089 [periplasm] + H+ [periplasm]

716. Arabinose modified core oligosaccharide lipid A transport via ABC system (periplasm to extracellular)
   H2O [cytosol] + ATP [cytosol] + acolipa [periplasm] => ADP [cytosol] + Phosphate [cytosol] + H+ [cytosol] + acolipa [extracellular space]

717. Aerobactin transport via ton system (extracellular)
   H+ [periplasm] + Aerobactin [extracellular space] => H+ [cytosol] + Aerobactin [periplasm]

718. Aerobactin transport via ABC system (periplasm)
   H2O [cytosol] + ATP [cytosol] + Aerobactin [periplasm] => ADP [cytosol] + Phosphate [cytosol] + H+ [cytosol] + Aerobactin [cytosol]

719. Arbutin transport via diffusion (extracellular to periplasm)
   Arbutin; C06186 [extracellular space] => Arbutin; C06186 [periplasm]

720. Arbutin transport via PEP:Pyr PTS (periplasm)
   Phosphoenolpyruvate [cytosol] + Arbutin; C06186 [periplasm] => Pyruvate [cytosol] + arbt6p [cytosol]

721. Biotin transport via diffusion (extracellular to periplasm)
   Biotin; C00120 [extracellular space] <=> Biotin; C00120 [periplasm]

722. Biotin transport via proton symport (periplasm)
   H+ [periplasm] + Biotin; C00120 [periplasm] => H+ [cytosol] + btn [cytosol]

723. Chitobiose transport via diffusion (extracellular to periplasm)
   N,N'-diacetylchitobiose; C01674 [extracellular space] <=> N,N'-diacetylchitobiose; C01674 [periplasm]

724. Chitobiose transport via PEP:Pyr PTS (periplasm)
   Phosphoenolpyruvate [cytosol] + N,N'-diacetylchitobiose; C01674 [periplasm] => Pyruvate [cytosol] + Diacetylchitobiose-6-phosphate [cytosol]

725. Chloride (Cl-1) transport via diffusion (extracellular to periplasm)
   Chloride; C00698 [extracellular space] <=> Chloride; C00698 [periplasm]

726. Chloride transport out via proton antiport (2:1) (periplasm)
   H+ [cytosol] + 2 Chloride; C00698 [periplasm] => H+ [periplasm] + 2 cl [cytosol]

727. Core oligosaccharide lipid A diphosphate transport via ABC system (periplasm to extracellular)
   H2O [cytosol] + ATP [cytosol] + Core oligosaccharide lipid A diphosphate [periplasm] => ADP [cytosol] + Phosphate [cytosol] + H+ [cytosol] + Core oligosaccharide lipid A diphosphate [extracellular space]

728. Enterobacterial common antigen (x4) core oligosaccharide lipid A transport via ABC system (periplasm to extracellular)
   H2O [cytosol] + ATP [cytosol] + eca4colipa [periplasm] => ADP [cytosol] + Phosphate [cytosol] + H+ [cytosol] + eca4colipa [extracellular space]

729. Phosphoethanolamine lipid A transport via ABC system (periplasm to extracellular)
   H2O [cytosol] + ATP [cytosol] + enlipa [periplasm] => ADP [cytosol] + Phosphate [cytosol] + H+ [cytosol] + enlipa [extracellular space]

730. Fe(III)hydroxamate unloaded secretion
   H+ [periplasm] + fe3hox-un [cytosol] => H+ [cytosol] + fe3hox-un [periplasm]

731. Ferrichrome (minus Fe) secretion (to periplasm)
   H+ [periplasm] + fecrm-un [cytosol] => H+ [cytosol] + fecrm-un [periplasm]

732. Ferroxamine (minus Fe3) secretion (to periplasm)
   H+ [periplasm] + feoxam-un [cytosol] => H+ [cytosol] + feoxam-un [periplasm]

733. L-galactonate transport via diffusion (extracellular to periplasm)
   L-Galactonate; C15930 [extracellular space] <=> L-Galactonate; C15930 [periplasm]

734. L-galactonate transport via proton symport (periplasm)
   H+ [periplasm] + L-Galactonate; C15930 [periplasm] => H+ [cytosol] + galctn-L [cytosol]

735. L-alanyl-D-glutamate transport via diffusion (extracellular to periplasm)
   L-alanine-D-glutamate [extracellular space] <=> L-alanine-D-glutamate [periplasm]

736. L-alanyl-D-glutamate transport in via proton symport (periplasm)
   H+ [periplasm] + L-alanine-D-glutamate [periplasm] => H+ [cytosol] + L-alanine-D-glutamate [cytosol]

737. L-alanyl-L-glutamate transport via diffusion (extracellular to periplasm)
   L-alanine-L-glutamate [extracellular space] <=> L-alanine-L-glutamate [periplasm]

738. L-alanyl-L-glutamate transport in via proton symport (periplasm)
   H+ [periplasm] + L-alanine-L-glutamate [periplasm] => H+ [cytosol] + L-alanine-L-glutamate [cytosol]

739. Lipoate transport via diffusion (extracellular to periplasm)
   Lipoate; C00725 [extracellular space] <=> Lipoate; C00725 [periplasm]

740. Lipoate transport via proton symport (periplasm)
   H+ [periplasm] + Lipoate; C00725 [periplasm] => H+ [cytosol] + lipoate [cytosol]

741. Methanol transport via diffusion (extracellular to periplasm)
   Methanol; C00132 [extracellular space] <=> Methanol; C00132 [periplasm]

742. Methanol reversible transport via diffusion (periplasm)
   Methanol; C00132 [periplasm] <=> meoh [cytosol]

743. L-methionine S-oxide diffusion (extracellular)
   metsox_S__L_e; L-Methionine Sulfoxide [extracellular space] <=> metsox_S__L_p; L-Methionine Sulfoxide [periplasm]

744. L-methionine S-oxide transport via ABC system (periplasm)
   H2O [cytosol] + ATP [cytosol] + metsox_S__L_p; L-Methionine Sulfoxide [periplasm] => ADP [cytosol] + Phosphate [cytosol] + H+ [cytosol] + metsox-S-L [cytosol]

745. Murein polymerizing transglycosylase
   2 uaagmda [cytosol] => 2 H+ [cytosol] + 2 udcpdp [cytosol] + murein5p5p [periplasm]

746. Pyridoxamine transport via diffusion (extracellular)
   Pyridoxamine; C00534 [extracellular space] <=> Pyridoxamine; C00534 [periplasm]

747. Pyridoxamine import
   Pyridoxamine; C00534 [periplasm] => pydam [cytosol]

748. Pyridoxine transport via diffusion (extracellular)
   Pyridoxine; C00314 [extracellular space] <=> Pyridoxine; C00314 [periplasm]

749. Pyridoxine import
   Pyridoxine; C00314 [periplasm] => pydxn [cytosol]

750. Pyridoxal transport via diffusion (extracellular)
   Pyridoxal; C00250 [extracellular space] <=> Pyridoxal; C00250 [periplasm]

751. Pyridoxal import
   Pyridoxal; C00250 [periplasm] => pydx [cytosol]

752. Quinate transport via diffusion (extracellular to periplasm)
   Quinate; C00296 [extracellular space] <=> Quinate; C00296 [periplasm]

753. Quinate transport (periplasm)
   Quinate; C00296 [periplasm] <=> quin [cytosol]

754. D-tartrate transport via diffusion (extracellular to periplasm)
   D-tartrate; C02107 [extracellular space] <=> D-tartrate; C02107 [periplasm]

755. D-tartrate transport via proton symport (3 H) (periplasm)
   3 H+ [periplasm] + D-tartrate; C02107 [periplasm] => 3 H+ [cytosol] + tartr-D [cytosol]

756. ijo1366_T_ECOLI_1526_CD2abcpp
   H2O [cytosol] + ATP [cytosol] + cd2 [cytosol] => ADP [cytosol] + Phosphate [cytosol] + H+ [cytosol] + cd2 [periplasm]

757. ijo1366_T_ECOLI_1653_CD2tpp
   cd2 [periplasm] => cd2 [cytosol]

758. ijo1366_T_ECOLI_1651_CD2t3pp
   H+ [periplasm] + cd2 [cytosol] => H+ [cytosol] + cd2 [periplasm]

759. ijo1366_T_ECOLI_1672_CRNt8pp
   crn [periplasm] + crn-D [cytosol] => crn [cytosol] + crn-D [periplasm]

760. ijo1366_T_ECOLI_1542_CRNDabcpp
   H2O [cytosol] + ATP [cytosol] + crn-D [periplasm] => ADP [cytosol] + Phosphate [cytosol] + H+ [cytosol] + crn-D [cytosol]

761. ijo1366_T_ECOLI_1670_CRNDt2rpp
   H+ [periplasm] + crn-D [periplasm] <=> H+ [cytosol] + crn-D [cytosol]

762. Chloramphenicol transport via diffusion (extracellular to periplasm)
   Chloramphenicol; C00918 [extracellular space] <=> Chloramphenicol; C00918 [periplasm]

763. Chloramphenicol transport via TolC system
   H+ [periplasm] + Chloramphenicol; C00918 [periplasm] => H+ [cytosol] + Chloramphenicol; C00918 [extracellular space]

764. Doxorubicin transport via diffusion (extracellular to periplasm)
   Doxorubicin; C01661 [extracellular space] <=> Doxorubicin; C01661 [periplasm]

765. Doxorubicin transport via TolC system
   H+ [periplasm] + Doxorubicin; C01661 [periplasm] => H+ [cytosol] + Doxorubicin; C01661 [extracellular space]

766. Fusidic acid transport via diffusion (extracellular to periplasm)
   Fusidic acid; C06694 [extracellular space] <=> Fusidic acid; C06694 [periplasm]

767. Fusidic acid transport via TolC system
   H+ [periplasm] + Fusidic acid; C06694 [periplasm] => H+ [cytosol] + Fusidic acid; C06694 [extracellular space]

768. Minocycline transport via diffusion (extracellular to periplasm)
   Minocycline; C07225 [extracellular space] <=> Minocycline; C07225 [periplasm]

769. Minocycline transport via TolC system
   H+ [periplasm] + Minocycline; C07225 [periplasm] => H+ [cytosol] + Minocycline; C07225 [extracellular space]

770. Novobiocin transport via diffusion (extracellular to periplasm)
   Novobiocin; C05080 [extracellular space] <=> Novobiocin; C05080 [periplasm]

771. Novobiocin transport via TolC system
   H+ [periplasm] + Novobiocin; C05080 [periplasm] => H+ [cytosol] + Novobiocin; C05080 [extracellular space]

772. Rifampin transport via diffusion (extracellular to periplasm)
   Rifampin; C06688 [extracellular space] <=> Rifampin; C06688 [periplasm]

773. Rifampin transport via TolC system
   H+ [periplasm] + Rifampin; C06688 [periplasm] => H+ [cytosol] + Rifampin; C06688 [extracellular space]

774. Tetracycline transport via diffusion (extracellular to periplasm)
   Tetracycline; C06570 [extracellular space] <=> Tetracycline; C06570 [periplasm]

775. Tetracycline transport via TolC system
   H+ [periplasm] + Tetracycline; C06570 [periplasm] => H+ [cytosol] + Tetracycline; C06570 [extracellular space]